Iron uptake and metabolism in an organism or community that the file does not name
Subsystem of SRR9275018.asm1 (Gibbons-Lab/2021_microbiome_course_data), a genome-scale metabolic model of an organism or community that the file does not name. It holds 6 reactions and 3 genes.
The model file names no subsystems; reactions are grouped by the subsystem or pathway that their identifiers have in BiGG, VMH, KEGG or MetaCyc, so a group may be only a fragment of its pathway.

1. Iron transport from ferric dicitrate via ABC system  periplasm (FE3DCIT2abcpp)
   ATP [cytosol] + Fe(III)dicitrate [periplasm] + H2O [cytosol] -> ADP [cytosol] + Fe(III)dicitrate [cytosol] + H+ [cytosol] + Phosphate [cytosol]
   Genes: k141_41_135 or k141_51_41

2. Ferric dicitrate chelation (FE3DCITCH)
   2 Citrate + Iron (Fe3+) <-> Fe(III)dicitrate  (cytosol)
   Genes: none (spontaneous)

3. Ferrypioverdine  Pputida specific  Ton dependent transport (FE3PYOVD2tonex)
   Ferrypyoverdine P putida KT2440 specific [extracellular space] + H+ [periplasm] -> Ferrypyoverdine P putida KT2440 specific [periplasm] + H+ [cytosol]

4. Ferrypyoverdine  dissociation reduction  Pputida specific (FE3PYOVDDR2)
   2 Ferrypyoverdine P putida KT2440 specific + Reduced pyrroloquinoline-quinone <-> 2 Fe2+ + 2 H+ + Pyrroloquinoline-quinone + 2 Pyoverdine P putida specific  (periplasm)

5. Pyoverdine export system (PYOVD2tex)
   ATP [cytosol] + H2O [cytosol] + Pyoverdine P putida specific [periplasm] -> ADP [cytosol] + H+ [cytosol] + Phosphate [cytosol] + Pyoverdine P putida specific [extracellular space]
   Genes: k141_39_176

6. Ferripyoverdine complex formation  P putida KT2440 specific (FE3PYOVDL2)
   Iron (Fe3+) + Pyoverdine P putida specific <-> Ferrypyoverdine P putida KT2440 specific  (extracellular space)
   Genes: none (spontaneous)